One subsystem of Gordonibacter_pamelaeae_7_10_1_bT_DSM_19378 (opencobra/cobratoolbox), a genome-scale metabolic model of Gordonibacter pamelaeae: 5 reactions and 5 genes.

1. Propanoate:CoA ligase (AMP-forming) irreversible
   ATP + proton + propionate → Propinol adenylate + Diphosphate  (cytosol)
   Genes: 657308.3.peg.2356 or 657308.3.peg.2428

2. Propinol Adenylate:Coa Ligase (AMP-Forming) Ec:6.2.1.17 Ec:6.2.1.1
   Propinol adenylate + Coenzyme A ⇌ AMP + proton + Propanoyl-CoA  (cytosol)
   Genes: 657308.3.peg.2356 or 657308.3.peg.2428

3. D-Glyceraldehyde:NAD+ Oxidoreductase Ec:1.2.1.3
   D-Glyceraldehyde + Water + Nicotinamide adenine dinucleotide ⇌ D-glycerate + 2 proton + Nicotinamide adenine dinucleotide - reduced  (cytosol)
   Genes: 657308.3.peg.358 or 657308.3.peg.461

4. Isocitrate:NADP+ Oxidoreductase (Decarboxylating) Ec:1.1.1.42
   Isocitrate + Nicotinamide adenine dinucleotide phosphate ⇌ oxalatosuccinate(3-) + proton + Nicotinamide adenine dinucleotide phosphate - reduced  (cytosol)
   Genes: 657308.3.peg.2492

5. Oxalosuccinate:NADP+ Oxidoreductase (Decarboxylating) Ec:1.1.1.42
   oxalatosuccinate(3-) + proton → 2-Oxoglutarate + carbon dioxide  (cytosol)
   Genes: 657308.3.peg.2492

Genes: 657308.3.peg.2492, 657308.3.peg.2356, 657308.3.peg.2428, 657308.3.peg.358, 657308.3.peg.461

Subsystem: Unassigned